AGORA2 Escherichia coli STEC B2F1: Pyruvate metabolism
Organism: Escherichia coli STEC B2F1
24 reactions and 36 genes.

1. acetaldehyde dehydrogenase (acetylating) (ACALD), EC 1.2.1.10
   Acetaldehyde + CoA + NAD+ <=> Acetyl-CoA + H+ + NADH  (cytosol)
   Genes: BC34_RS10790 or BC34_RS17095

2. Acetyl-CoA:carbon-dioxide ligase (ADP-forming) (ACCOACL), EC 6.4.1.2
   Acetyl-CoA + Carboxybiotin-carboxyl-carrier protein => Holocarboxylase (biotin covalent bound to Lys residue of apoC) + Malonyl-CoA  (cytosol)
   Genes: BC34_RS11355 and BC34_RS22505

3. Pyruvate-flavodoxin oxidoreductase (EC 1.2.7.-) (POR4), EC 1.2.7.1
   Acetyl-CoA + CO2 + Reduced ferredoxin <=> CoA + Oxidized ferredoxin + H+ + Pyruvate  (cytosol)
   Genes: BC34_RS16315

4. D-Lactate Dehydrogenase (LDH_D), EC 1.1.1.28
   D-lactate + NAD+ <=> H+ + NADH + Pyruvate  (cytosol)
   Genes: BC34_RS12240 or BC34_RS16340

5. pyruvate formate lyase (PFL), EC 2.3.1.54
   CoA + Pyruvate => Acetyl-CoA + Formate  (cytosol)
   Genes: (BC34_RS07275 or BC34_RS03010 or BC34_RS19250) or (BC34_RS19245 or BC34_RS03005 or BC34_RS18870)

6. phosphotransacetylase (PTAr), EC 2.3.1.8
   Acetyl-CoA + phosphate <=> Acetyl phosphate + CoA  (cytosol)
   Genes: BC34_RS11450

7. acetate kinase (ACKr), EC 2.7.2.1
   Acetate + ATP <=> Acetyl phosphate + ADP  (cytosol)
   Genes: BC34_RS07270 or BC34_RS11455

8. acylphosphatase (2) (ACYP_2), EC 3.6.1.7
   Acetyl phosphate + H2O => Acetate + H+ + phosphate  (cytosol)
   Genes: BC34_RS18540

9. Formate-hydrogen lyase (FHL), EC 1.2.1.2, 1.12.1.2
   Formate + H+ => CO2 + Hydrogen  (cytosol)

10. pyruvate oxidase (POX), EC 1.2.2.2
   H2O + Pyruvate + Ubiquinone-8 => Acetate + CO2 + Ubiquinol-8  (cytosol)
   Genes: BC34_RS19020

11. 2-Oxogluterate synthase (AKGS), EC 1.2.4.2, 1.8.1.4, 2.3.1.61
   CO2 + NADH + Succinyl-CoA => 2-Oxoglutarate + CoA + NAD+  (cytosol)
   Genes: BC34_RS19765 or BC34_RS19760

12. alcohol dehydrogenase (glycerol) (ALCD19), EC 1.1.1.1
   D-Glyceraldehyde + H+ + NADH <=> Glycerol + NAD+  (cytosol)
   Genes: BC34_RS05040 or BC34_RS01510 or BC34_RS03585 or BC34_RS21820 or BC34_RS15605 or BC34_RS17095

13. Lactaldehyde Dehydrogenase (LCADi), EC 1.2.1.22
   H2O + (S)-lactaldehyde + NAD+ => 2 H+ + L-lactate + NADH  (cytosol)
   Genes: BC34_RS05045 or BC34_RS16490

14. L-Lactate dehydrogenase, irreversible (L_LACD)
   2 Ferricytochrome c + L-lactate => 2 Ferrocytochrome C + 2 H+ + Pyruvate  (cytosol)
   Genes: BC34_RS04940

15. L-Lactate dehydrogenase (ubiquinone) (L_LACD2), EC 1.1.2.3
   L-lactate + Ubiquinone-8 => Pyruvate + Ubiquinol-8  (cytosol)
   Genes: BC34_RS04940

16. L-Lactate dehydrogenase (menaquinone) (L_LACD3), EC 1.1.2.3
   L-lactate + Menaquinone 8 => Menaquinol 8 + Pyruvate  (cytosol)
   Genes: BC34_RS04940

17. Malic Enzyme (NADP) (ME2), EC 1.1.1.40
   L-malate + NADP+ => CO2 + NADPH + Pyruvate  (cytosol)
   Genes: BC34_RS10750

18. phosphoenolpyruvate carboxylase, reversible (PPCr), EC 4.1.1.31
   H+ + Oxaloacetate + phosphate <=> CO2 + H2O + Phosphoenolpyruvate  (cytosol)
   Genes: BC34_RS02985

19. Dihydroxyacetone phosphotransferase (DHAPT), EC 2.7.1.121
   glycerone + Phosphoenolpyruvate => Dihydroxyacetone phosphate + Pyruvate  (cytosol)
   Genes: BC34_RS17300 or BC34_RS17300 or BC34_RS17300 or BC34_RS17295 or BC34_RS17300 or BC34_RS17290

20. Methylglyoxal Synthase (MGSA), EC 4.2.3.3
   Dihydroxyacetone phosphate => methylglyoxal + phosphate  (cytosol)
   Genes: BC34_RS18570

21. Lactoylglutathione Lyase (LGTHL), EC 4.4.1.5
   Reduced glutathione + methylglyoxal => (R)-S-lactoylglutathionate(1-)  (cytosol)
   Genes: BC34_RS14665

22. Hydroxyacylglutathione Hydrolase (GLYOX), EC 3.1.2.6
   H2O + (R)-S-lactoylglutathionate(1-) => Reduced glutathione + H+ + D-lactate  (cytosol)
   Genes: BC34_RS22350

23. D-Lactate dehydrogenase irreversible (D_LACD), EC 1.1.2.4, 1.1.2.5
   2 Ferricytochrome c + D-lactate => 2 Ferrocytochrome C + 2 H+ + Pyruvate  (cytosol)
   Genes: BC34_RS12240 or BC34_RS16340

24. D-lactate dehydrogenase (LDH_D2), EC 1.1.2.4
   D-lactate + Ubiquinone-8 => Pyruvate + Ubiquinol-8  (cytosol)
   Genes: BC34_RS12240 or BC34_RS16340